Phenylalanine metabolism in Saccharomyces cerevisiae S288C
Subsystem of The Consensus Genome-Scale Metabolic Model of Yeast (hongzhonglu/digital_cell_course), a genome-scale metabolic model of Saccharomyces cerevisiae S288C. It holds 4 reactions and 7 genes.

1. aldehyde dehydrogenase (2-phenylethanol, NAD), EC 1.1.1.-, 1.1.1.1, 1.1.1.284
   H+ + NADH + phenylacetaldehyde → 2-phenylethanol + NAD  (cytoplasm)
   Genes: ADH5 or SFA1 or ADH1
   Evidence: PMID 12702265

2. aldehyde dehydrogenase (2-phenylethanol, NADP), EC 1.1.1.2
   H+ + NADPH + phenylacetaldehyde → 2-phenylethanol + NADP(+)  (cytoplasm)
   Genes: ADH7 or ADH6
   Evidence: PMID 11742541, 12423374

3. aldehyde dehydrogenase (phenylacetaldehyde, NAD), EC 1.2.1.3
   H2O + NAD + phenylacetaldehyde → 2 H+ + NADH + phenylacetic acid  (cytoplasm)
   Genes: ALD3 or ALD2
   Evidence: PMID 8801420

4. R06790
   H+ + phenylacetic acid → 4-hydroxyphenyl acetate  (cytoplasm)
   Note: metabolites observed in metabolomics data (PR #156) | MetaNetX ID curated (PR #220)